diethylphosphate degradation in an organism or community that the file does not name
Subsystem of output (mishakula-group/BioEMMA_article), a genome-scale metabolic model of an organism or community that the file does not name. It holds 5 reactions and 9 genes.

- H2O + Glycerone-phosphate => Phosphate + Glycerone in the cytosol. Glycerone phosphate phosphohydrolase (alkaline optimum) (EC 3.1.3.1), encoded by BJKHBEAE_00222 or BJKHBEAE_00422 or BJKHBEAE_00796 or BJKHBEAE_01741 or BJKHBEAE_01964 or BJKHBEAE_02066 or BJKHBEAE_02450 or BJKHBEAE_03450 or BJKHBEAE_03599.
- H2O + Thiamine phosphate => Phosphate + Thiamin in the cytosol. thiamin monophosphate phosphohydrolase (EC 3.1.3.1), encoded by BJKHBEAE_00222 or BJKHBEAE_00422 or BJKHBEAE_00796 or BJKHBEAE_01741 or BJKHBEAE_01964 or BJKHBEAE_02066 or BJKHBEAE_02450 or BJKHBEAE_03450 or BJKHBEAE_03599.
- H2O + 4-Nitrophenyl phosphate => Phosphate + PNP in the cytosol. 4-Nitrophenyl phosphate phosphohydrolase (EC 3.1.3.1), encoded by BJKHBEAE_00222 or BJKHBEAE_00422 or BJKHBEAE_00796 or BJKHBEAE_01741 or BJKHBEAE_01964 or BJKHBEAE_02066 or BJKHBEAE_02450 or BJKHBEAE_03450 or BJKHBEAE_03599.
- 3 H2O + 7,8-Dihydroneopterin 3'-triphosphate => 3 Phosphate + 2 H+ + Dihydroneopterin in the cytosol. 2-Amino-4-hydroxy-6-(erythro-1,2,3-trihydroxypropyl) dihydropteridine triphosphate phosphohydrolase (alkaline optimum) (EC 3.1.3.1), encoded by BJKHBEAE_00222 or BJKHBEAE_00422 or BJKHBEAE_00796 or BJKHBEAE_01741 or BJKHBEAE_01964 or BJKHBEAE_02066 or BJKHBEAE_02450 or BJKHBEAE_03450 or BJKHBEAE_03599.
- H2O + ethylphosphate => Phosphate + Ethanol in the cytosol. alkaline phosphatase (EC 3.1.3.1), encoded by BJKHBEAE_00222 or BJKHBEAE_00422 or BJKHBEAE_00796 or BJKHBEAE_01741 or BJKHBEAE_01964 or BJKHBEAE_02066 or BJKHBEAE_02450 or BJKHBEAE_03450 or BJKHBEAE_03599.

Genes: BJKHBEAE_00222, BJKHBEAE_00422, BJKHBEAE_00796, BJKHBEAE_01741, BJKHBEAE_01964, BJKHBEAE_02066, BJKHBEAE_02450, BJKHBEAE_03450, BJKHBEAE_03599